SRR9220699.asm1 (Gibbons-Lab/2021_microbiome_course_data): Fatty Acid Metabolism
Organism: an organism or community that the file does not name
9 reactions and 1 gene.
The model file names no subsystems; reactions are grouped by the subsystem or pathway that their identifiers have in BiGG, VMH, KEGG or MetaCyc, so a group may be only a fragment of its pathway.

- ATP + CoA + Hexanoate (n-C6:0) → AMP + Hexanoyl-CoA (n-C6:0CoA) + Diphosphate in the cytosol. Fatty acid  CoA ligase  hexanoate, no gene assigned.
- ATP + 9 CoA + 7 FAD + 8 H2O + 8 NAD+ + Octadecenoate (n-C18:1) → 9 Acetyl-CoA + AMP + 7 FADH2 + 8 H+ + 8 NADH + Diphosphate in the cytosol. FAO10, no gene assigned.
- ATP + 8 CoA + 6 FAD + 7 H2O + Hexadecenoate (n-C16:1) + 7 NAD+ → 8 Acetyl-CoA + AMP + 6 FADH2 + 7 H+ + 7 NADH + Diphosphate in the cytosol. FAO11, no gene assigned.
- ATP + 8 CoA + 7 FAD + 7 H2O + Hexadecanoate (n-C16:0) + 7 NAD+ → 8 Acetyl-CoA + AMP + 7 FADH2 + 7 H+ + 7 NADH + Diphosphate in the cytosol. Fatty acid oxidation (n-C16:0), no gene assigned.
- ATP + 9 CoA + 8 FAD + 8 H2O + 8 NAD+ + Octadecanoate (n-C18:0) → 9 Acetyl-CoA + AMP + 8 FADH2 + 8 H+ + 8 NADH + Diphosphate in the cytosol. Fatty acid oxidation (octadecanoate), no gene assigned.
- 3 H+ + Malonyl CoA + 2 NADPH + Octanoate (n-C8:0) → CO2 + CoA + Decanoate (n-C10:0) + H2O + 2 NADP+ in the cytosol. Fatty acid synthase  n C100 (EC 2.3.1.85), no gene assigned.
- Decanoate (n-C10:0) + 3 H+ + Malonyl CoA + 2 NADPH → CO2 + CoA + Dodecanoate (n-C12:0) + H2O + 2 NADP+ in the cytosol. Fatty acid synthase  n C120 (EC 2.3.1.85), no gene assigned.
- Dodecanoate (n-C12:0) + 3 H+ + Malonyl CoA + 2 NADPH → CO2 + CoA + H2O + 2 NADP+ + Tetradecanoate (n-C14:0) in the cytosol. Fatty acid synthase  n C140 (EC 2.3.1.85), encoded by k141_61_119.
- ATP + 7 CoA + 6 FAD + 6 H2O + 6 NAD+ + Tetradecanoate (n-C14:0) → 7 Acetyl-CoA + AMP + 6 FADH2 + 6 H+ + 6 NADH + Diphosphate in the cytosol. Fatty acid oxidation (tetradecanoate), no gene assigned.